AGORA 1.03 Collinsella tanakaei YIT 12063: Pyruvate metabolism
Organism: Collinsella tanakaei YIT 12063
21 reactions and 24 genes.

1. acetate kinase (ACKr), EC 2.7.2.1, 2.7.2.15
   acetate + ATP ⇌ Acetyl phosphate + ADP  (cytosol)
   Genes: g.27481.CDS.48

2. phosphotransacetylase (PTAr), EC 2.3.1.8
   Acetyl-CoA + phosphate ⇌ Acetyl phosphate + CoA  (cytosol)
   Genes: g.27481.CDS.189

3. alcohol dehydrogenase (glycerol) (ALCD19), EC 1.1.1.21, 1.1.1.72
   D-Glyceraldehyde + H+ + NADH ⇌ Glycerol + NAD+  (cytosol)
   Genes: g.27481.CDS.461 or g.27481.CDS.1298 or g.27481.CDS.385

4. alcohol dehydrogenase (butanol) (ALCD4), EC 1.1.1, 1.1.1.-
   butanol + NAD+ ⇌ Butanal + H+ + NADH  (cytosol)
   Genes: unknown gene and g.27481.CDS.294

5. S lactate acetaldehyde lyase formate forming, irreversible (LACLi)
   (S)-lactate → acetaldehyde + Formate  (cytosol)
   Genes: g.27481.CDS.1913

6. acetaldehyde dehydrogenase (acetylating) (ACALD), EC 1.2.1.10
   acetaldehyde + CoA + NAD+ ⇌ Acetyl-CoA + H+ + NADH  (cytosol)
   Genes: g.27481.CDS.385 or g.27481.CDS.1298

7. Acetyl-CoA:carbon-dioxide ligase (ADP-forming) (ACCOACL)
   Acetyl-CoA + Carboxybiotin-carboxyl-carrier protein → Holocarboxylase (biotin covalent bound to Lys residue of apoC) + Malonyl-CoA  (cytosol)
   Genes: g.27481.CDS.2092 and g.27481.CDS.2132

8. Pyruvate-flavodoxin oxidoreductase (EC 1.2.7.-) (POR4)
   Acetyl-CoA + CO2 + Reduced ferredoxin ⇌ CoA + Oxidized ferredoxin + H+ + pyruvate  (cytosol)
   Genes: g.27481.CDS.1409

9. D-Lactate Dehydrogenase (LDH_D), EC 1.1.1.28
   (R)-lactate + NAD+ ⇌ H+ + NADH + pyruvate  (cytosol)
   Genes: (g.27481.CDS.1338 or g.27481.CDS.1617) or (g.27481.CDS.1338 or g.27481.CDS.1617)

10. pyruvate formate lyase (PFL), EC 2.3.1.54
   CoA + pyruvate → Acetyl-CoA + Formate  (cytosol)
   Genes: (g.27481.CDS.149 or g.27481.CDS.275 or g.27481.CDS.899) or (g.27481.CDS.530 or g.27481.CDS.367)

11. Formate-hydrogen lyase (FHL)
   Formate + H+ → CO2 + Hydrogen  (cytosol)

12. Lactaldehyde reductase (glycolaldehyde) (LCAR2)
   glycolaldehyde + H+ + NADH ⇌ 1,2-Ethanediol + NAD+  (cytosol)
   Genes: g.27481.CDS.1322

13. L-Lactate dehydrogenase, irreversible (L_LACD)
   2 Ferricytochrome c + (S)-lactate → 2 Ferrocytochrome C + 2 H+ + pyruvate  (cytosol)
   Genes: g.27481.CDS.141 or g.27481.CDS.721

14. L-Lactate dehydrogenase (ubiquinone) (L_LACD2), EC 1.1.2.3
   (S)-lactate + Ubiquinone-8 → pyruvate + Ubiquinol-8  (cytosol)
   Genes: g.27481.CDS.721 or g.27481.CDS.141

15. L-Lactate dehydrogenase (menaquinone) (L_LACD3), EC 1.1.2.3
   (S)-lactate + Menaquinone 8 → Menaquinol 8 + pyruvate  (cytosol)
   Genes: g.27481.CDS.141 or g.27481.CDS.721

16. phosphoenolpyruvate carboxylase, reversible (PPCr)
   H+ + Oxaloacetate + phosphate ⇌ CO2 + H2O + Phosphoenolpyruvate  (cytosol)
   Genes: g.27481.CDS.911

17. Pyrophosphate:acetate phosphotransferase (PPIACPT)
   acetate + Diphosphate → Acetyl phosphate + phosphate  (cytosol)
   Genes: g.27481.CDS.1170

18. D-Lactate dehydrogenase irreversible (D_LACD)
   2 Ferricytochrome c + (R)-lactate → 2 Ferrocytochrome C + 2 H+ + pyruvate  (cytosol)
   Genes: g.27481.CDS.1338 or g.27481.CDS.1617

19. Hydroxyacylglutathione Hydrolase (GLYOX), EC 3.1.2.6
   H2O + (R)-S-lactoylglutathionate(1-) → Reduced glutathione + H+ + (R)-lactate  (cytosol)
   Genes: g.27481.CDS.2065

20. Lactoylglutathione Lyase (LGTHL), EC 4.4.1.5
   Reduced glutathione + methylglyoxal → (R)-S-lactoylglutathionate(1-)  (cytosol)
   Genes: g.27481.CDS.798

21. D-lactate dehydrogenase (LDH_D2)
   (R)-lactate + Ubiquinone-8 → pyruvate + Ubiquinol-8  (cytosol)
   Genes: g.27481.CDS.1338 or g.27481.CDS.1617